59620.0 (lanl/friendlyNets): Transport
Organism: uncultured Clostridium sp.
143 reactions and 338 genes.
The model file names no subsystems; reactions are grouped by the subsystem or pathway that their identifiers have in BiGG, VMH, KEGG or MetaCyc, so a group may be only a fragment of its pathway.

1. ADNt2r
   H+ [extracellular space] + Adenosine [extracellular space] <=> Adenosine [cytosol] + H+ [cytosol]
   Genes: SCK03921.1

2. Transport of dicarboxylates, extracellular, EC 2.A.56.-.-
   Fumarate [extracellular space] + H+ [extracellular space] <=> Fumarate [cytosol] + H+ [cytosol]
   Genes: SCJ96633.1

3. nitrite transport in via proton symport, reversible
   Nitrite [extracellular space] + H+ [extracellular space] <=> Nitrite [cytosol] + H+ [cytosol]
   Genes: SCK01323.1

4. Nitrate reductase (Menaquinol-8) (periplasm)
   2 H+ [cytosol] + Nitrate [cytosol] + Menaquinol 8 [cytosol] <=> H2O [cytosol] + 2 H+ [extracellular space] + Nitrite [cytosol] + Menaquinone 8 [cytosol]
   Genes: SCJ97472.1 or SCI88018.1

5. Nitrate reductase cytochrome-c type (2 protons translocated)
   Cytochrome-C-red [cytosol] + 3 H+ [extracellular space] + Nitrate [cytosol] <=> Cytochrome-C-ox [cytosol] + H2O [cytosol] + Nitrite [cytosol]
   Genes: SCJ97472.1 or SCI88018.1

6. Urea transport via facilitate diffusion
   Urea [extracellular space] <=> Urea [cytosol]
   Genes: SCK04009.1

7. D-galactose transport via ABC system
   Galactose [extracellular space] + H2O [cytosol] + ATP [cytosol] => Galactose [cytosol] + ADP [cytosol] + Phosphate [cytosol] + H+ [cytosol]
   Genes: SCJ97159.1 or SCK04068.1 or (SCK04067.1 and SCK04069.1) or SCJ97157.1 or SCJ97163.1 or SCJ97144.1

8. Transport of succinate, extracellular, EC 2.A.56.-.-
   Succinate [extracellular space] + H+ [extracellular space] <=> Succinate [cytosol] + H+ [cytosol]
   Genes: SCJ96633.1

9. L-methionine R-oxide transport via ABC system
   L-methionine R-oxide [extracellular space] + H2O [cytosol] + ATP [cytosol] => L-methionine R-oxide [cytosol] + ADP [cytosol] + Phosphate [cytosol] + H+ [cytosol]
   Genes: (SCJ71607.1 or SCK03233.1 or SCJ26410.1) and (SCJ71627.1 or SCK03231.1 or SCJ26447.1)

10. Lead (Pb+2) ABC transporter
   Pb [cytosol] + H2O [cytosol] + ATP [cytosol] => Pb [extracellular space] + ADP [cytosol] + Phosphate [cytosol] + H+ [cytosol]
   Genes: SCJ76405.1 or SCK03591.1 or SCJ84411.1 or SCI75617.1 or SCK03582.1 or SCJ76705.1 or SCK00810.1 or SCK03590.1

11. D-xylose transport via ABC system
   Xylose [extracellular space] + H2O [cytosol] + ATP [cytosol] => Xylose [cytosol] + ADP [cytosol] + Phosphate [cytosol] + H+ [cytosol]
   Genes: SCK04175.1

12. D-xylose transport in via proton symport
   H+ [extracellular space] + Xylose [extracellular space] <=> H+ [cytosol] + Xylose [cytosol]
   Genes: SCK04439.1 or SCJ25674.1

13. oligopeptide-transporting ATPase, EC 3.6.3.23, 3.A.1.5.-
   L-alanylglycine [extracellular space] + H2O [cytosol] + ATP [cytosol] => L-alanylglycine [cytosol] + ADP [cytosol] + Phosphate [cytosol] + H+ [cytosol]
   Genes: SCI84608.1 or SCK00930.1 or SCK03971.1 or SCK01857.1 or SCJ88581.1 or SCI72415.1 or SCJ59005.1 or SCK02800.1 or SCK03668.1 or SCI72307.1 or SCK01854.1 or SCJ58960.1

14. deoxyuridine transport in via proton symport (periplasm)
   Deoxyuridine [extracellular space] + H+ [extracellular space] <=> Deoxyuridine [cytosol] + H+ [cytosol]
   Genes: SCK03921.1

15. Dipeptide transport via ABC system (ala-thr), EC 3.A.1.5.-
   ala-L-Thr-L [extracellular space] + H2O [cytosol] + ATP [cytosol] => ala-L-Thr-L [cytosol] + ADP [cytosol] + Phosphate [cytosol] + H+ [cytosol]
   Genes: SCI84608.1 or SCK00930.1 or SCK03971.1 or SCK01857.1 or SCJ88581.1 or SCI72415.1 or SCJ59005.1 or SCK02800.1 or SCK03668.1 or SCI72307.1 or SCK01854.1 or SCJ58960.1

16. phosphate ABC transporter permease protein
   PPi [cytosol] + H+ [cytosol] => PPi [extracellular space] + H+ [extracellular space]
   Genes: SCJ06432.1

17. Dipeptide transport via ABC system (ala-glu), EC 3.A.1.5.-
   ala-L-glu-L [extracellular space] + H2O [cytosol] + ATP [cytosol] => ala-L-glu-L [cytosol] + ADP [cytosol] + Phosphate [cytosol] + H+ [cytosol]
   Genes: SCI84608.1 or SCK00930.1 or SCK03971.1 or SCK01857.1 or SCJ88581.1 or SCI72415.1 or SCJ59005.1 or SCK02800.1 or SCK03668.1 or SCI72307.1 or SCK01854.1 or SCJ58960.1

18. salicin transport via PEP:Pyr PTS
   Salicin [extracellular space] + Phosphoenolpyruvate [cytosol] <=> Salicin-6P [cytosol] + Pyruvate [cytosol]
   Genes: SCJ19672.1 or SCK04509.1 or SCJ76549.1 or SCJ98081.1

19. D-glucosamine transport via PEP:Pyr PTS
   GLUM [extracellular space] + Phosphoenolpyruvate [cytosol] <=> D-Glucosamine phosphate [cytosol] + Pyruvate [cytosol]
   Genes: SCJ19672.1 or SCK04509.1 or SCJ76549.1 or SCJ98081.1

20. D-fructose transport via PEP:Pyr PTS
   D-Fructose [extracellular space] + Phosphoenolpyruvate [cytosol] <=> D-fructose-1-phosphate [cytosol] + Pyruvate [cytosol]
   Genes: SCJ93609.1 or SCJ76585.1 or SCJ93609.1 or SCJ76585.1 or SCJ19672.1 or SCK04509.1 or SCJ76549.1 or SCJ98081.1 or SCJ93609.1 or SCJ76585.1

21. mannitol transport via PEP:Pyr PTS
   D-Mannitol [extracellular space] + Phosphoenolpyruvate [cytosol] <=> D-mannitol-1-phosphate [cytosol] + Pyruvate [cytosol]
   Genes: SCJ19672.1 or SCK04509.1 or SCJ76549.1 or SCJ98081.1

22. maltose transport via PEP:Pyr PTS
   Maltose [extracellular space] + Phosphoenolpyruvate [cytosol] <=> maltose-6-phosphate [cytosol] + Pyruvate [cytosol]
   Genes: SCJ19672.1 or SCK04509.1 or SCJ76549.1 or SCJ98081.1

23. sucrose transport via PEP:Pyr PTS
   Sucrose [extracellular space] + Phosphoenolpyruvate [cytosol] <=> 6-Phosphosucrose [cytosol] + Pyruvate [cytosol]
   Genes: SCJ03230.1 or SCJ19672.1 or SCK04509.1 or SCJ76549.1 or SCJ98081.1 or SCJ03230.1

24. Galactitol transport via PEP:Pyr PTS
   Dulcose [extracellular space] + Phosphoenolpyruvate [cytosol] <=> Galactitol 1-phosphate [cytosol] + Pyruvate [cytosol]
   Genes: SCJ19672.1 or SCK04509.1 or SCJ76549.1 or SCJ98081.1

25. N-Acetyl-D-glucosamine transport via PEP:Pyr PTS
   N-Acetyl-D-glucosamine [extracellular space] + Phosphoenolpyruvate [cytosol] <=> Pyruvate [cytosol] + N-Acetyl-D-glucosamine 6-phosphate [cytosol]
   Genes: SCJ19672.1 or SCK04509.1 or SCJ76549.1 or SCJ98081.1

26. arbutin transport via PEP:Pyr PTS
   Ursin [extracellular space] + Phosphoenolpyruvate [cytosol] <=> Arbutin-6P [cytosol] + Pyruvate [cytosol]
   Genes: SCJ19672.1 or SCK04509.1 or SCJ76549.1 or SCJ98081.1

27. Fructose transport via PEP:Pyr PTS (f6p generating) (periplasm)
   Phosphoenolpyruvate [cytosol] + D-Fructose [extracellular space] <=> Pyruvate [cytosol] + D-fructose-6-phosphate [cytosol]
   Genes: SCJ50359.1 or SCJ50385.1

28. D-sorbitol transport via PEP:Pyr PTS (periplasm)
   Sorbitol [extracellular space] + Phosphoenolpyruvate [cytosol] <=> Sorbitol 6-phosphate [cytosol] + Pyruvate [cytosol]
   Genes: SCJ19672.1 or SCK04509.1 or SCJ76549.1 or SCJ98081.1

29. D-mannose transport via PEP:Pyr PTS
   D-Mannose [extracellular space] + Phosphoenolpyruvate [cytosol] <=> D-mannose-6-phosphate [cytosol] + Pyruvate [cytosol]
   Genes: SCJ50410.1 or SCK00801.1 or SCJ19672.1 or SCK04509.1 or SCJ76549.1 or SCJ98081.1 or SCJ19524.1 or SCJ46200.1 or SCJ50410.1 or SCK00801.1 or SCJ50359.1 or SCJ46139.1 or SCK00796.1 or SCJ19594.1 or SCJ50385.1 or SCJ46174.1 or SCJ19560.1 or SCK00798.1

30. D-glucose transport via PEP:Pyr PTS
   D-Glucose [extracellular space] + Phosphoenolpyruvate [cytosol] <=> Pyruvate [cytosol] + D-glucose-6-phosphate [cytosol]
   Genes: SCJ85411.1 or SCJ19635.1 or SCK04378.1 or SCJ79523.1 or SCJ76565.1 or SCJ39475.1 or SCJ19672.1 or SCK04509.1 or SCJ76549.1 or SCJ98081.1 or SCK02183.1

31. trehalose transport via PEP:Pyr PTS
   TRHL [extracellular space] + Phosphoenolpyruvate [cytosol] <=> Pyruvate [cytosol] + Trehalose 6-phosphate [cytosol]
   Genes: SCJ19672.1 or SCK04509.1 or SCJ76549.1 or SCJ98081.1 or SCJ01314.1 or SCJ01314.1

32. cellobiose transport via PEP:Pyr PTS
   CELB [extracellular space] + Phosphoenolpyruvate [cytosol] <=> Pyruvate [cytosol] + cellobiose 6-phoshate [cytosol]
   Genes: SCJ46033.1 or SCJ02570.1 or SCI88159.1 or SCJ90393.1 or SCJ99904.1 or SCI84389.1 or SCI86431.1 or SCJ99907.1 or SCK04598.1 or SCJ89710.1 or SCK02234.1 or SCJ33475.1 or SCJ02606.1 or SCI84354.1 or SCI76809.1 or SCI80866.1 or SCI76717.1 or SCI88246.1 or SCJ89477.1 or SCI79890.1 or SCJ90387.1 or SCK03906.1 or SCI71411.1 or ((SCJ90380.1 or SCJ99909.1 or SCI88334.1 or SCK03903.1 or SCJ38172.1) and SCJ99902.1)

33. N-acetylmuramate transport via PEP:Pyr PTS (periplasm)
   N-Acetylmuramate [extracellular space] + Phosphoenolpyruvate [cytosol] <=> Pyruvate [cytosol] + MurNAc 6-phosphate [cytosol]
   Genes: SCI72603.1 or SCI72603.1

34. Na+/Proline-L symporter
   L-Proline [extracellular space] + Na+ [extracellular space] <=> L-Proline [cytosol] + Na+ [cytosol]
   Genes: SCJ92665.1

35. Cadmium-translocating P-type ATPase, EC 3.6.3.3, 3.6.3.46, 3.A.3.-.-
   Cd2+ [cytosol] + H2O [cytosol] + ATP [cytosol] => Cd2+ [extracellular space] + ADP [cytosol] + Phosphate [cytosol] + H+ [cytosol]
   Genes: SCJ76405.1 or SCK03591.1 or SCJ84411.1 or SCI75617.1 or SCK03582.1 or SCJ76705.1 or SCK00810.1 or SCK03590.1

36. Cob(1)alamin transport via ABC system (periplasm), EC 3.6.3.33
   Cbl [extracellular space] + H2O [cytosol] + ATP [cytosol] => Cbl [cytosol] + ADP [cytosol] + Phosphate [cytosol] + H+ [cytosol]
   Genes: (SCJ46415.1 and (SCJ46459.1 or SCJ88458.1)) or SCJ88477.1 or SCJ95427.1 or SCK03323.1 or SCK03325.1 or SCK03879.1 or SCK03324.1 or SCJ88467.1 or SCK03880.1 or SCJ95422.1

37. Lysine/Cadaverine antiporter (periplasm)
   L-Lysine [extracellular space] + H+ [extracellular space] + Cadaverine [cytosol] <=> Cadaverine [extracellular space] + L-Lysine [cytosol] + H+ [cytosol]
   Genes: SCJ93508.1

38. INSt2r
   Inosine [extracellular space] + H+ [extracellular space] <=> H+ [cytosol] + Inosine [cytosol]
   Genes: SCK03921.1

39. ATP phosphohydrolase (glycerol-3-phosphate-importing), EC 3.6.3.20, 7.6.2.j
   Glycerol-3-phosphate [extracellular space] + H2O [cytosol] + ATP [cytosol] => ADP [cytosol] + Phosphate [cytosol] + H+ [cytosol] + Glycerol-3-phosphate [cytosol]
   Genes: SCK03110.1 or SCJ72533.1 or SCJ39286.1 or SCJ39261.1 or SCK03105.1 or SCJ16321.1 or SCK03047.1 or SCJ39308.1

40. Na+/glutamate symport
   L-Glutamate [extracellular space] + Na+ [extracellular space] <=> L-Glutamate [cytosol] + Na+ [cytosol]
   Genes: SCJ96952.1 or SCJ47302.1 or SCK04204.1 or SCJ92862.1

41. GLUt2
   L-Glutamate [extracellular space] + H+ [extracellular space] <=> L-Glutamate [cytosol] + H+ [cytosol]
   Genes: SCJ47302.1 or SCK04204.1 or SCJ92862.1

42. Transport of cytidine, extracellular
   Cytidine [extracellular space] + H+ [extracellular space] <=> H+ [cytosol] + Cytidine [cytosol]
   Genes: SCK03921.1

43. calcium transport in/out via proton antiporter, EC 2.A.19.-.-
   Ca2+ [cytosol] + H+ [extracellular space] <=> Ca2+ [extracellular space] + H+ [cytosol]
   Genes: SCJ62300.1 or SCJ76374.1 or SCJ72995.1

44. nonpolar-amino-acid-transporting ATPase, EC 3.6.3.22
   L-Leucine [extracellular space] + H2O [cytosol] + ATP [cytosol] => L-Leucine [cytosol] + ADP [cytosol] + Phosphate [cytosol] + H+ [cytosol]
   Genes: SCJ33967.1 or SCJ95600.1 or SCJ95607.1 or SCJ33902.1 or SCJ33870.1 or SCJ95609.1 or SCJ34005.1 or SCJ95597.1 or SCJ95604.1 or SCJ33940.1

45. Transport of thymidine, extracellular
   Thymidine [extracellular space] + H+ [extracellular space] <=> Thymidine [cytosol] + H+ [cytosol]
   Genes: SCK03921.1

46. chromate transport out via proton antiport, EC 2.A.51.-.-
   chromate [cytosol] + H+ [extracellular space] <=> chromate [extracellular space] + H+ [cytosol]
   Genes: SCJ94111.1 or SCJ98085.1 or SCI82684.1 or SCI82656.1 or SCJ98293.1 or SCJ98298.1 or SCJ10477.1 or SCJ98087.1 or SCJ10444.1

47. oligopeptide-transporting ATPase, EC 3.6.3.23, 3.A.1.5.-
   Cys-Gly [extracellular space] + H2O [cytosol] + ATP [cytosol] => Cys-Gly [cytosol] + ADP [cytosol] + Phosphate [cytosol] + H+ [cytosol]
   Genes: SCI84608.1 or SCK00930.1 or SCK03971.1 or SCK01857.1 or SCJ88581.1 or SCI72415.1 or SCJ59005.1 or SCK02800.1 or SCK03668.1 or SCI72307.1 or SCK01854.1 or SCJ58960.1 or SCK01855.1 or SCJ88569.1 or SCJ88575.1 or SCJ95892.1 or SCK02798.1 or SCJ97186.1 or SCK04264.1 or SCJ95900.1 or SCK04265.1

48. transport of (r)-3-hydroxybutanoate [extraorganism-cytosol](passive)
   (R)-3-Hydroxybutanoate [extracellular space] <=> (R)-3-Hydroxybutanoate [cytosol]
   Genes: SCK00824.1

49. Ammonia transport via diffusion
   NH3 [extracellular space] <=> NH3 [cytosol]
   Genes: SCJ88939.1 or SCK04010.1

50. arginine/ornithine antiporter (periplasm)
   L-Arginine [extracellular space] + Ornithine [cytosol] <=> Ornithine [extracellular space] + L-Arginine [cytosol]
   Genes: SCK03152.1 or SCJ71543.1 or SCI78233.1 or SCJ17124.1

51. nickel transport via ABC system, EC 3.6.3.24, 7.2.2.i
   Ni2+ [extracellular space] + H2O [cytosol] + ATP [cytosol] => Ni2+ [cytosol] + ADP [cytosol] + Phosphate [cytosol] + H+ [cytosol]
   Genes: SCJ97183.1 or SCJ95865.1 or SCK03972.1 or SCK04266.1 or SCK04022.1 or SCI84879.1 or SCK03973.1 or SCK04267.1 or SCI84921.1 or SCJ95868.1 or SCJ95846.1 or SCJ97190.1 or SCJ95859.1 or SCJ95853.1

52. hexanesulfonate transport via ABC system
   hexanesulfonate [extracellular space] + H2O [cytosol] + ATP [cytosol] => hexanesulfonate [cytosol] + ADP [cytosol] + Phosphate [cytosol] + H+ [cytosol]
   Genes: SCK04748.1 and (SCJ86769.1 or SCJ59441.1)

53. potassium irreversible transport via proton symporter, EC 2.A.37.-.-
   K+ [extracellular space] + H+ [extracellular space] <=> K+ [cytosol] + H+ [cytosol]
   Genes: SCJ65656.1 or SCJ65634.1

54. NMN permease (periplasm)
   Nicotinamide ribonucleotide [extracellular space] <=> Nicotinamide ribonucleotide [cytosol]
   Genes: SCJ87383.1

55. oligopeptide-transporting ATPase, EC 3.6.3.23, 3.A.1.5.-
   Gly-Met [extracellular space] + H2O [cytosol] + ATP [cytosol] => Gly-Met [cytosol] + ADP [cytosol] + Phosphate [cytosol] + H+ [cytosol]
   Genes: SCI84608.1 or SCK00930.1 or SCK03971.1 or SCK01857.1 or SCJ88581.1 or SCI72415.1 or SCJ59005.1 or SCK02800.1 or SCK03668.1 or SCI72307.1 or SCK01854.1 or SCJ58960.1

56. phosphate-transporting ATPase, EC 3.6.3.27, 3.A.1.7.-, 7.3.2.1
   Phosphate [extracellular space] + H2O [cytosol] + ATP [cytosol] => ADP [cytosol] + 2 Phosphate [cytosol] + H+ [cytosol]
   Genes: SCI82482.1 or SCJ11248.1 or SCJ75438.1 or SCI85024.1 or SCJ93270.1 or SCJ84321.1 or SCJ62599.1 or SCJ94245.1 or SCJ92875.1 or SCK04421.1 or SCK03252.1 or SCJ97587.1 or SCJ49732.1 or SCK02780.1 or SCJ49760.1 or SCK02782.1 or SCK02784.1 or SCJ49789.1 or SCK02778.1 or SCJ59026.1 or SCJ49703.1

57. nonpolar-amino-acid-transporting ATPase, EC 3.6.3.22
   L-Methionine [extracellular space] + H2O [cytosol] + ATP [cytosol] => L-Methionine [cytosol] + ADP [cytosol] + Phosphate [cytosol] + H+ [cytosol]
   Genes: SCJ26371.1 or SCJ71582.1 or SCK03232.1 or ((SCJ71607.1 or SCK03233.1 or SCJ26410.1) and (SCJ71627.1 or SCK03231.1 or SCJ26447.1))

58. Transport of deoxyadenosine, extracellular
   Deoxyadenosine [extracellular space] + H+ [extracellular space] <=> Deoxyadenosine [cytosol] + H+ [cytosol]
   Genes: SCK03921.1

59. zinc transport via ABC system, EC 3.A.1.15.-, 7.2.2.s
   Zn2+ [extracellular space] + H2O [cytosol] + ATP [cytosol] => Zn2+ [cytosol] + ADP [cytosol] + Phosphate [cytosol] + H+ [cytosol]
   Genes: SCJ61119.1 or SCJ17424.1 or SCJ17478.1 or (SCJ66992.1 and SCJ17450.1)

60. Uridine permease
   Uridine [extracellular space] + H+ [extracellular space] <=> H+ [cytosol] + Uridine [cytosol]
   Genes: SCK03921.1

61. oligopeptide-transporting ATPase, EC 3.6.3.23, 3.A.1.5.-
   ala-L-asp-L [extracellular space] + H2O [cytosol] + ATP [cytosol] => ala-L-asp-L [cytosol] + ADP [cytosol] + Phosphate [cytosol] + H+ [cytosol]
   Genes: SCI84608.1 or SCK00930.1 or SCK03971.1 or SCK01857.1 or SCJ88581.1 or SCI72415.1 or SCJ59005.1 or SCK02800.1 or SCK03668.1 or SCI72307.1 or SCK01854.1 or SCJ58960.1

62. Transport of deoxycytidine, extracellular
   Deoxycytidine [extracellular space] + H+ [extracellular space] <=> H+ [cytosol] + Deoxycytidine [cytosol]
   Genes: SCJ10822.1 or SCK03921.1

63. melibiose transport in via symport
   Melibiose [extracellular space] + H+ [extracellular space] <=> Melibiose [cytosol] + H+ [cytosol]
   Genes: SCJ90055.1

64. ethanesulfonate transport via ABC system
   ethanesulfonate [extracellular space] + H2O [cytosol] + ATP [cytosol] => ethanesulfonate [cytosol] + ADP [cytosol] + Phosphate [cytosol] + H+ [cytosol]
   Genes: SCK04748.1 and (SCJ86769.1 or SCJ59441.1)

65. ATP phosphohydrolase (taurine-importing), EC 3.6.3.36, 3.A.1.17.-
   Taurine [extracellular space] + H2O [cytosol] + ATP [cytosol] => Taurine [cytosol] + ADP [cytosol] + Phosphate [cytosol] + H+ [cytosol]
   Genes: (SCK04748.1 and (SCJ86769.1 or SCJ59441.1)) or SCK04196.1

66. Gly-Phe ABC transporters, EC 3.A.1.5.-
   Gly-Phe [extracellular space] + H2O [cytosol] + ATP [cytosol] => ADP [cytosol] + Phosphate [cytosol] + H+ [cytosol] + Gly-Phe [cytosol]
   Genes: SCI84608.1 or SCK00930.1 or SCK03971.1 or SCK01857.1 or SCJ88581.1 or SCI72415.1 or SCJ59005.1 or SCK02800.1 or SCK03668.1 or SCI72307.1 or SCK01854.1 or SCJ58960.1

67. spermidine transport via ABC system, EC 3.6.3.31
   Spermidine [extracellular space] + H2O [cytosol] + ATP [cytosol] => Spermidine [cytosol] + ADP [cytosol] + Phosphate [cytosol] + H+ [cytosol]
   Genes: SCI84055.1 or SCK04510.1 or SCJ97093.1 or SCK04511.1 or SCK04515.1 or SCJ97084.1 or SCK04512.1 or SCK04514.1 or SCJ97088.1 or SCK04513.1 or SCJ97079.1 or SCK04516.1

68. D-methionine transport via ABC system, EC 7.4.2.j
   D-Methionine [extracellular space] + H2O [cytosol] + ATP [cytosol] => D-Methionine [cytosol] + ADP [cytosol] + Phosphate [cytosol] + H+ [cytosol]
   Genes: (SCJ71607.1 or SCK03233.1 or SCJ26410.1) and (SCJ71627.1 or SCK03231.1 or SCJ26447.1)

69. Aspartate-H+ symport
   L-Aspartate [extracellular space] + H+ [extracellular space] <=> L-Aspartate [cytosol] + H+ [cytosol]
   Genes: SCJ47302.1 or SCK04204.1 or SCJ92862.1

70. L-alanine transport in via proton symport
   L-Alanine [extracellular space] + H+ [extracellular space] <=> L-Alanine [cytosol] + H+ [cytosol]
   Genes: SCK03842.1

71. Alanine-Sodium symporter
   L-Alanine [extracellular space] + Na+ [extracellular space] <=> L-Alanine [cytosol] + Na+ [cytosol]
   Genes: SCK03842.1

72. Gly-Cys ABC transporters, EC 3.A.1.5.-
   Gly-Cys [extracellular space] + H2O [cytosol] + ATP [cytosol] => ADP [cytosol] + Phosphate [cytosol] + H+ [cytosol] + Gly-Cys [cytosol]
   Genes: SCI84608.1 or SCK00930.1 or SCK03971.1 or SCK01857.1 or SCJ88581.1 or SCI72415.1 or SCJ59005.1 or SCK02800.1 or SCK03668.1 or SCI72307.1 or SCK01854.1 or SCJ58960.1 or SCK04020.1 or SCK02797.1 or SCK00229.1 or SCJ88592.1 or SCK03954.1 or SCK04091.1 or SCJ94861.1 or SCJ89956.1 or SCK01852.1 or SCK04019.1 or SCK03955.1 or SCK00231.1 or SCJ94867.1 or SCK03969.1 or SCK02796.1 or SCJ99697.1 or SCJ95875.1 or SCK01850.1 or SCJ89945.1 or SCK04092.1

73. deoxyguanosine transport in via proton symport (periplasm)
   Deoxyguanosine [extracellular space] + H+ [extracellular space] <=> H+ [cytosol] + Deoxyguanosine [cytosol]
   Genes: SCK03921.1

74. putrescine transport via ABC system, EC 3.6.3.31
   Putrescine [extracellular space] + H2O [cytosol] + ATP [cytosol] => ADP [cytosol] + Phosphate [cytosol] + H+ [cytosol] + Putrescine [cytosol]
   Genes: SCI84055.1 or SCK04510.1 or SCJ97093.1 or SCK04511.1 or SCK04515.1 or SCJ97084.1 or SCK04512.1 or SCK04514.1 or SCJ97088.1 or SCK04513.1 or SCJ97079.1 or SCK04516.1

75. Xanthine ion-coupled transport, EC 2.A.40.-.-
   XAN [extracellular space] + H+ [extracellular space] <=> H+ [cytosol] + XAN [cytosol]
   Genes: SCK04259.1 or SCK01918.1 or SCK03125.1 or SCJ46670.1

76. oligopeptide-transporting ATPase, EC 3.6.3.23, 3.A.1.5.-
   Gly-Gln [extracellular space] + H2O [cytosol] + ATP [cytosol] => ADP [cytosol] + Phosphate [cytosol] + H+ [cytosol] + Gly-Gln [cytosol]
   Genes: SCI84608.1 or SCK00930.1 or SCK03971.1 or SCK01857.1 or SCJ88581.1 or SCI72415.1 or SCJ59005.1 or SCK02800.1 or SCK03668.1 or SCI72307.1 or SCK01854.1 or SCJ58960.1

77. riboflavin transport in via proton symport
   Riboflavin [extracellular space] + H+ [extracellular space] <=> H+ [cytosol] + Riboflavin [cytosol]
   Genes: SCJ99491.1 or SCJ90466.1

78. deoxyinosine transport in via proton symport (periplasm)
   Deoxyinosine [extracellular space] + H+ [extracellular space] <=> Deoxyinosine [cytosol] + H+ [cytosol]
   Genes: SCK03921.1

79. L-arabinose transport via ABC system
   L-Arabinose [extracellular space] + H2O [cytosol] + ATP [cytosol] => L-Arabinose [cytosol] + ADP [cytosol] + Phosphate [cytosol] + H+ [cytosol]
   Genes: SCK04170.1 or SCK04169.1 or SCK02248.1 or SCK04171.1 or SCJ39231.1

80. ATP phosphohydrolase (disaccharide-importing), EC 3.6.3.18
   Amylotriose [extracellular space] + H2O [cytosol] + ATP [cytosol] => Amylotriose [cytosol] + ADP [cytosol] + Phosphate [cytosol] + H+ [cytosol]
   Genes: SCK04233.1 and SCJ94176.1

81. ATP phosphohydrolase (vitamin B12-importing), EC 3.6.3.33
   Vitamin B12r [extracellular space] + H2O [cytosol] + ATP [cytosol] => ADP [cytosol] + Phosphate [cytosol] + H+ [cytosol] + Vitamin B12r [cytosol]
   Genes: SCJ46415.1 and (SCJ46459.1 or SCJ88458.1)

82. Heme transport via ABC system
   Heme [extracellular space] + H2O [cytosol] + ATP [cytosol] => Heme [cytosol] + ADP [cytosol] + Phosphate [cytosol] + H+ [cytosol]
   Genes: SCJ94249.1

83. D-alanine transport via proton symport, EC 2.A.3.1.-
   D-Alanine [extracellular space] + H+ [extracellular space] <=> H+ [cytosol] + D-Alanine [cytosol]
   Genes: SCK03842.1

84. K(+)-importing ATPase, EC 3.6.3.10, 3.6.3.12, 7.2.2.d
   H2O [cytosol] + ATP [cytosol] + K+ [extracellular space] => ADP [cytosol] + Phosphate [cytosol] + H+ [cytosol] + K+ [cytosol]
   Genes: SCJ50537.1 or SCJ50510.1 or SCJ50567.1

85. iron (II) transport via diffusion (extracellular to periplasm)
   Fe2+ [cytosol] <=> Fe2+ [extracellular space]
   Genes: SCI71805.1 or SCJ76345.1 or SCI71246.1 or SCJ84378.1 or SCK03883.1

86. monosaccharide-transporting ATPase, EC 3.6.3.17
   Thyminose [extracellular space] + H2O [cytosol] + ATP [cytosol] => Thyminose [cytosol] + ADP [cytosol] + Phosphate [cytosol] + H+ [cytosol]
   Genes: SCJ31815.1 or SCJ31849.1

87. Maltose-ABC transport, EC 3.6.3.18, 3.6.3.19, 3.A.1.1.-
   H2O [cytosol] + ATP [cytosol] + Maltose [extracellular space] => ADP [cytosol] + Phosphate [cytosol] + H+ [cytosol] + Maltose [cytosol]
   Genes: SCI82846.1 or SCK02248.1 or SCJ21805.1 or SCJ83461.1 or SCJ24920.1 or SCJ95446.1 or SCJ98601.1 or SCJ99800.1 or SCJ23204.1 or SCK01446.1 or SCJ65454.1 or SCJ92292.1 or SCJ05114.1 or SCJ22160.1 or SCJ91583.1 or SCJ39231.1 or SCK01449.1 or SCJ05618.1 or SCK00619.1 or SCK03107.1 or SCJ83775.1 or SCJ91872.1 or SCJ23232.1 or SCK03049.1 or SCJ98602.1 or SCJ24945.1 or SCI88743.1 or SCJ65469.1 or SCJ77312.1 or SCJ05144.1 or SCK04232.1 or SCJ72515.1 or (SCK04233.1 and SCJ94176.1) or SCI82815.1 or SCJ83447.1 or SCI82905.1

88. Isethionate transport via ABC system
   Isethionate [extracellular space] + H2O [cytosol] + ATP [cytosol] => Isethionate [cytosol] + ADP [cytosol] + Phosphate [cytosol] + H+ [cytosol]
   Genes: SCK04748.1 and (SCJ86769.1 or SCJ59441.1)

89. butanesulfonate transport via ABC system
   butanesulfonate [extracellular space] + H2O [cytosol] + ATP [cytosol] => butanesulfonate [cytosol] + ADP [cytosol] + Phosphate [cytosol] + H+ [cytosol]
   Genes: SCK04748.1 and (SCJ86769.1 or SCJ59441.1)

90. Inorganic phosphate transporter, EC 2.A.20.-.-
   Phosphate [cytosol] + H+ [cytosol] => Phosphate [extracellular space] + H+ [extracellular space]
   Genes: SCJ06432.1

91. L-tryptophan transport in via proton symport, EC 2.A.3.1.-
   L-Tryptophan [extracellular space] + H+ [extracellular space] <=> L-Tryptophan [cytosol] + H+ [cytosol]
   Genes: SCI76204.1

92. formate transport in via proton symport
   Formate [extracellular space] + H+ [extracellular space] <=> Formate [cytosol] + H+ [cytosol]
   Genes: SCI85168.1

93. Gly-Try ABC transporters, EC 3.A.1.5.-
   Gly-Tyr [extracellular space] + H2O [cytosol] + ATP [cytosol] => ADP [cytosol] + Phosphate [cytosol] + H+ [cytosol] + Gly-Tyr [cytosol]
   Genes: SCI84608.1 or SCK00930.1 or SCK03971.1 or SCK01857.1 or SCJ88581.1 or SCI72415.1 or SCJ59005.1 or SCK02800.1 or SCK03668.1 or SCI72307.1 or SCK01854.1 or SCJ58960.1

94. Proton sodium antiport
   H+ [cytosol] + Na+ [extracellular space] <=> H+ [extracellular space] + Na+ [cytosol]
   Genes: SCJ76374.1 or SCJ72995.1 or SCJ60864.1 or SCJ94940.1 or SCJ08053.1 or SCK03526.1 or SCK02272.1 or SCI76590.1 or SCJ11396.1 or SCJ94940.1 or SCJ08053.1 or SCK03526.1 or SCK02272.1 or SCI76590.1 or SCJ11396.1 or SCJ93591.1

95. phosphonate-transporting ATPase, EC 3.6.3.28, 7.3.2.2
   Phosphonate [extracellular space] + H2O [cytosol] + ATP [cytosol] => Phosphonate [cytosol] + ADP [cytosol] + Phosphate [cytosol] + H+ [cytosol]
   Genes: SCJ79375.1

96. Nitrate reductase (Ubiquinol-8) (periplasm), EC 1.7.99.4
   2 H+ [cytosol] + Nitrate [cytosol] + Ubiquinol-8 [cytosol] => H2O [cytosol] + 2 H+ [extracellular space] + Nitrite [cytosol] + Ubiquinone-8 [cytosol]
   Genes: SCJ97472.1 or SCI88018.1

97. L-methionine S-oxide transport via ABC system
   L-Methionine S-oxide [extracellular space] + H2O [cytosol] + ATP [cytosol] => L-Methionine S-oxide [cytosol] + ADP [cytosol] + Phosphate [cytosol] + H+ [cytosol]
   Genes: (SCJ71607.1 or SCK03233.1 or SCJ26410.1) and (SCJ71627.1 or SCK03231.1 or SCJ26447.1)

98. Mercury (Hg+2) ABC transporter (periplasm)
   Hg2+ [cytosol] + H2O [cytosol] + ATP [cytosol] => Hg2+ [extracellular space] + ADP [cytosol] + Phosphate [cytosol] + H+ [cytosol]
   Genes: SCJ76405.1 or SCK03591.1 or SCJ84411.1 or SCI75617.1 or SCK03582.1 or SCJ76705.1 or SCK00810.1 or SCK03590.1

99. oligopeptide-transporting ATPase, EC 3.6.3.23, 3.A.1.5.-
   Ala-Leu [extracellular space] + H2O [cytosol] + ATP [cytosol] => ADP [cytosol] + Phosphate [cytosol] + H+ [cytosol] + Ala-Leu [cytosol]
   Genes: SCI84608.1 or SCK00930.1 or SCK03971.1 or SCK01857.1 or SCJ88581.1 or SCI72415.1 or SCJ59005.1 or SCK02800.1 or SCK03668.1 or SCI72307.1 or SCK01854.1 or SCJ58960.1

100. cysteate transport via ABC system
   L-Cysteate [extracellular space] + H2O [cytosol] + ATP [cytosol] => L-Cysteate [cytosol] + ADP [cytosol] + Phosphate [cytosol] + H+ [cytosol]
   Genes: SCK04748.1 and (SCJ86769.1 or SCJ59441.1)

101. oligopeptide-transporting ATPase, EC 3.6.3.23
   gly-asp-L [extracellular space] + H2O [cytosol] + ATP [cytosol] => ADP [cytosol] + Phosphate [cytosol] + H+ [cytosol] + gly-asp-L [cytosol]
   Genes: SCI84608.1 or SCK00930.1 or SCK03971.1 or SCK01857.1 or SCJ88581.1 or SCI72415.1 or SCJ59005.1 or SCK02800.1 or SCK03668.1 or SCI72307.1 or SCK01854.1 or SCJ58960.1

102. phosphate transport in/out via three Na+ symporter, EC 2.A.58.-.-
   Phosphate [extracellular space] + 3 Na+ [extracellular space] <=> Phosphate [cytosol] + 3 Na+ [cytosol]
   Genes: SCJ67085.1 or SCJ98061.1 or SCJ99755.1 or SCI82415.1 or SCK03598.1

103. MOPS transport via ABC system
   MOPS [extracellular space] + H2O [cytosol] + ATP [cytosol] => MOPS [cytosol] + ADP [cytosol] + Phosphate [cytosol] + H+ [cytosol]
   Genes: SCK04748.1 and (SCJ86769.1 or SCJ59441.1)

104. sulfoacetate transport via ABC system
   Sulfoacetate [extracellular space] + H2O [cytosol] + ATP [cytosol] => Sulfoacetate [cytosol] + ADP [cytosol] + Phosphate [cytosol] + H+ [cytosol]
   Genes: SCK04748.1 and (SCJ86769.1 or SCJ59441.1)

105. Dipeptide transport via ABC system (gly-pro-L), EC 3.A.1.5.-
   gly-pro-L [extracellular space] + H2O [cytosol] + ATP [cytosol] => ADP [cytosol] + Phosphate [cytosol] + H+ [cytosol] + gly-pro-L [cytosol]
   Genes: SCI84608.1 or SCK00930.1 or SCK03971.1 or SCK01857.1 or SCJ88581.1 or SCI72415.1 or SCJ59005.1 or SCK02800.1 or SCK03668.1 or SCI72307.1 or SCK01854.1 or SCJ58960.1

106. maltohexaose transport via ABC system (periplasm)
   Maltohexaose [extracellular space] + H2O [cytosol] + ATP [cytosol] => ADP [cytosol] + Phosphate [cytosol] + H+ [cytosol] + Maltohexaose [cytosol]
   Genes: SCK04233.1 or SCJ94176.1

107. Gly-Leu ABC transporters, EC 3.A.1.5.-
   Gly-Leu [extracellular space] + H2O [cytosol] + ATP [cytosol] => ADP [cytosol] + Phosphate [cytosol] + H+ [cytosol] + Gly-Leu [cytosol]
   Genes: SCI84608.1 or SCK00930.1 or SCK03971.1 or SCK01857.1 or SCJ88581.1 or SCI72415.1 or SCJ59005.1 or SCK02800.1 or SCK03668.1 or SCI72307.1 or SCK01854.1 or SCJ58960.1

108. nonpolar-amino-acid-transporting ATPase, EC 3.6.3.22
   L-Isoleucine [extracellular space] + H2O [cytosol] + ATP [cytosol] => ADP [cytosol] + Phosphate [cytosol] + H+ [cytosol] + L-Isoleucine [cytosol]
   Genes: SCJ33967.1 or SCJ95600.1 or SCJ95607.1 or SCJ33902.1 or SCJ33870.1 or SCJ95609.1 or SCJ34005.1 or SCJ95597.1 or SCJ95604.1 or SCJ33940.1

109. Biotin ABC transporter
   BIOT [extracellular space] + H2O [cytosol] + ATP [cytosol] => ADP [cytosol] + Phosphate [cytosol] + H+ [cytosol] + BIOT [cytosol]
   Genes: SCJ86157.1 or SCJ97492.1

110. Vitamin ABC transport
   Vitamin B12 [extracellular space] + H2O [cytosol] + ATP [cytosol] => Vitamin B12 [cytosol] + ADP [cytosol] + Phosphate [cytosol] + H+ [cytosol]
   Genes: SCJ88477.1 or SCJ95427.1 or SCK03323.1 or (SCJ46415.1 and (SCJ46459.1 or SCJ88458.1)) or SCK03325.1 or SCK03879.1 or SCK03324.1 or SCJ88467.1 or SCK03880.1 or SCJ95422.1

111. Dipeptide transport via ABC system (gly-glu)
   gly-glu-L [extracellular space] + H2O [cytosol] + ATP [cytosol] => ADP [cytosol] + Phosphate [cytosol] + H+ [cytosol] + gly-glu-L [cytosol]
   Genes: SCI84608.1 or SCK00930.1 or SCK03971.1 or SCK01857.1 or SCJ88581.1 or SCI72415.1 or SCJ59005.1 or SCK02800.1 or SCK03668.1 or SCI72307.1 or SCK01854.1 or SCJ58960.1

112. methanesulfonate transport via ABC system
   methanesulfonate [extracellular space] + H2O [cytosol] + ATP [cytosol] => methanesulfonate [cytosol] + ADP [cytosol] + Phosphate [cytosol] + H+ [cytosol]
   Genes: SCK04748.1 and (SCJ86769.1 or SCJ59441.1)

113. oligopeptide-transporting ATPase, EC 3.6.3.23, 3.A.1.5.-
   Ala-Gln [extracellular space] + H2O [cytosol] + ATP [cytosol] => ADP [cytosol] + Phosphate [cytosol] + H+ [cytosol] + Ala-Gln [cytosol]
   Genes: SCI84608.1 or SCK00930.1 or SCK03971.1 or SCK01857.1 or SCJ88581.1 or SCI72415.1 or SCJ59005.1 or SCK02800.1 or SCK03668.1 or SCI72307.1 or SCK01854.1 or SCJ58960.1

114. Uracil permease, EC 2.A.40.-.-
   Uracil [extracellular space] + H+ [extracellular space] <=> H+ [cytosol] + Uracil [cytosol]
   Genes: SCJ60958.1 or SCK03732.1 or SCK04259.1 or SCK01918.1

115. ATP phosphohydrolase (polar-amino-acid-importing), EC 3.6.3.21, 7.4.2.1
   L-Glutamine [extracellular space] + H2O [cytosol] + ATP [cytosol] => ADP [cytosol] + Phosphate [cytosol] + L-Glutamine [cytosol] + H+ [cytosol]
   Genes: SCK01899.1

116. Dipeptide transport via ABC system (met-ala), EC 3.A.1.5.-
   met-L-ala-L [extracellular space] + H2O [cytosol] + ATP [cytosol] => ADP [cytosol] + Phosphate [cytosol] + H+ [cytosol] + met-L-ala-L [cytosol]
   Genes: SCI84608.1 or SCK00930.1 or SCK03971.1 or SCK01857.1 or SCJ88581.1 or SCI72415.1 or SCJ59005.1 or SCK02800.1 or SCK03668.1 or SCI72307.1 or SCK01854.1 or SCJ58960.1

117. nonpolar-amino-acid-transporting ATPase, EC 3.6.3.22
   L-Valine [extracellular space] + H2O [cytosol] + ATP [cytosol] => ADP [cytosol] + Phosphate [cytosol] + H+ [cytosol] + L-Valine [cytosol]
   Genes: SCJ33967.1 or SCJ95600.1 or SCJ95607.1 or SCJ33902.1 or SCJ33870.1 or SCJ95609.1 or SCJ34005.1 or SCJ95597.1 or SCJ95604.1 or SCJ33940.1

118. Dipeptide transport via ABC system (gly-asn), EC 3.A.1.5.-
   gly-asn-L [extracellular space] + H2O [cytosol] + ATP [cytosol] => gly-asn-L [cytosol] + ADP [cytosol] + Phosphate [cytosol] + H+ [cytosol]
   Genes: SCI84608.1 or SCK00930.1 or SCK03971.1 or SCK01857.1 or SCJ88581.1 or SCI72415.1 or SCJ59005.1 or SCK02800.1 or SCK03668.1 or SCI72307.1 or SCK01854.1 or SCJ58960.1

119. Potassium uptake, EC 1.A.1.-.-
   K+ [extracellular space] <=> K+ [cytosol]
   Genes: SCK04051.1

120. oligopeptide-transporting ATPase, EC 3.6.3.23, 3.A.1.5.-
   Ala-His [extracellular space] + H2O [cytosol] + ATP [cytosol] => ADP [cytosol] + Phosphate [cytosol] + H+ [cytosol] + Ala-His [cytosol]
   Genes: SCI84608.1 or SCK00930.1 or SCK03971.1 or SCK01857.1 or SCJ88581.1 or SCI72415.1 or SCJ59005.1 or SCK02800.1 or SCK03668.1 or SCI72307.1 or SCK01854.1 or SCJ58960.1

121. thiamine transport via ABC system, EC 7.6.2.p
   Thiamin [extracellular space] + H2O [cytosol] + ATP [cytosol] => ADP [cytosol] + Phosphate [cytosol] + H+ [cytosol] + Thiamin [cytosol]
   Genes: SCJ67472.1 or SCJ67516.1 or SCJ67495.1

122. D-Glucose-ABC transport, EC 7.5.2.-
   H2O [cytosol] + ATP [cytosol] + D-Glucose [extracellular space] => ADP [cytosol] + Phosphate [cytosol] + D-Glucose [cytosol] + H+ [cytosol]
   Genes: SCK02248.1 or SCJ39231.1

123. Adenosylcobalamin transport via ABC system (periplasm), EC 3.6.3.33
   Calomide [extracellular space] + H2O [cytosol] + ATP [cytosol] => ADP [cytosol] + Phosphate [cytosol] + H+ [cytosol] + Calomide [cytosol]
   Genes: SCJ88477.1 or SCJ95427.1 or SCK03323.1 or SCJ46415.1 or SCJ46459.1 or SCJ88458.1 or SCK03325.1 or SCK03879.1 or SCK03324.1 or SCJ88467.1 or SCK03880.1 or SCJ95422.1

124. D-alanyl-D-alanine (DalaDala) transport via ABC system (periplasm), EC 3.6.3.23
   Ala-Ala [extracellular space] + H2O [cytosol] + ATP [cytosol] => ADP [cytosol] + Phosphate [cytosol] + H+ [cytosol] + Ala-Ala [cytosol]
   Genes: SCK01855.1 or SCJ88569.1 or SCJ88575.1 or SCJ95892.1 or SCK02798.1 or SCJ97186.1 or SCK04264.1 or SCJ95900.1 or SCK04265.1

125. Chloride/proton antiport
   2 Cl- [extracellular space] + H+ [cytosol] <=> 2 Cl- [cytosol] + H+ [extracellular space]
   Genes: SCI81163.1

126. H2Ot5
   H2O [cytosol] => H2O [extracellular space]

127. ATP phosphohydrolase (ferric-ion-transporting), EC 3.6.3.30, 7.2.2.e
   fe3 [extracellular space] + H2O [cytosol] + ATP [cytosol] => fe3 [cytosol] + ADP [cytosol] + Phosphate [cytosol] + H+ [cytosol]

128. O2 transport via diffusion
   O2 [extracellular space] <=> O2 [cytosol]

129. CO2 transporter via diffusion
   CO2 [extracellular space] <=> CO2 [cytosol]

130. Transport of 7,8-diaminononanoate, extracellular
   7-8-Diaminononanoate [cytosol] + H+ [cytosol] => H+ [extracellular space] + 7-8-Diaminononanoate [extracellular space]

131. manganese transport in via proton symport, EC 2.A.55.-.-
   Mn2+ [extracellular space] + H+ [extracellular space] => Mn2+ [cytosol] + H+ [cytosol]

132. 1,2 diacylglycerol transport via flipping (periplasm to cytoplasm, n-C18:0)
   1,2-Diacyl-sn-glycerol dioctadecanoyl [extracellular space] => 1,2-Diacyl-sn-glycerol dioctadecanoyl [cytosol]

133. Reduced glutathione via ABC system (periplasm), EC 7.4.2.i
   H2O [cytosol] + ATP [cytosol] + GSH [extracellular space] => ADP [cytosol] + Phosphate [cytosol] + GSH [cytosol] + H+ [cytosol]

134. TRANS-RXNBWI-115525
   H+ [cytosol] + fe3 [extracellular space] => H+ [extracellular space] + fe3 [cytosol]

135. Copper transport via ABC system
   Cu2+ [extracellular space] + H2O [cytosol] + ATP [cytosol] => Cu2+ [cytosol] + ADP [cytosol] + Phosphate [cytosol] + H+ [cytosol]
   Genes: SCJ76405.1 or SCK03591.1 or SCJ84411.1 or SCI75617.1 or SCK03582.1 or SCJ76705.1 or SCK00810.1 or SCK03590.1

136. Copper-transporting ATPase, EC 3.6.3.-, 3.6.3.4, 3.A.3.-.-
   H2O [cytosol] + ATP [cytosol] + Cu2+ [cytosol] => ADP [cytosol] + Phosphate [cytosol] + Cu2+ [extracellular space] + H+ [cytosol]
   Genes: SCJ76405.1 or SCK03591.1 or SCJ84411.1 or SCI75617.1 or SCK03582.1 or SCJ76705.1 or SCK00810.1 or SCK03590.1

137. Cobalt-ABC transport
   Co2+ [extracellular space] + H2O [cytosol] + ATP [cytosol] => ADP [cytosol] + Phosphate [cytosol] + H+ [cytosol] + Co2+ [cytosol]
   Genes: SCI83522.1 or SCI83480.1

138. cobalt (Co+2) transport via diffusion (extracellular to periplasm)
   Co2+ [cytosol] <=> Co2+ [extracellular space]
   Genes: SCJ88631.1 or SCK04294.1

139. monosaccharide-transporting ATPase, EC 3.6.3.17
   D-Ribose [extracellular space] + H2O [cytosol] + ATP [cytosol] => ADP [cytosol] + Phosphate [cytosol] + H+ [cytosol] + D-Ribose [cytosol]
   Genes: SCJ31815.1 or SCJ31849.1 or SCJ98516.1 or SCJ35503.1

140. D-ribose transport out via ABC system, EC 3.A.1.2.-
   H2O [cytosol] + ATP [cytosol] + D-Ribose [cytosol] => ADP [cytosol] + Phosphate [cytosol] + H+ [cytosol] + D-Ribose [extracellular space]
   Genes: SCJ31815.1 or SCJ31849.1

141. magnesium transport in/out via permease (no H+), EC 1.A.35.-.-
   Mg [cytosol] <=> Mg [extracellular space]
   Genes: SCJ88631.1 or SCK04294.1

142. Mg2+-importing ATPase, EC 3.6.3.2, 7.2.2.m
   H2O [cytosol] + ATP [cytosol] + Mg [extracellular space] => ADP [cytosol] + Phosphate [cytosol] + H+ [cytosol] + Mg [cytosol]

143. magnesium (Mg+2) transport in/out via proton antiport (periplasm)
   2 H+ [cytosol] + Mg [extracellular space] => 2 H+ [extracellular space] + Mg [cytosol]